iCN718 strain model 470.2928: Starch and sucrose metabolism
Organism: Acinetobacter baumannii strain 470.2928
3 reactions and 2 genes.

- H2O + Alpha,alpha'-Trehalose 6-phosphate => D-Glucose 6-phosphate + D-Glucose in the cytosol. Trehalose-6-phosphate hydrolase (EC 3.2.1.122, 3.2.1.93), no gene assigned.
- D-Glucose 6-phosphate + UDPglucose <=> H+ + Alpha,alpha'-Trehalose 6-phosphate + UDP C9H11N2O12P2 in the cytosol. Alpha,alpha-trehalose-phosphate synthase (UDP-forming) (EC 2.4.1.15), encoded by ABAYE3007.
- H2O + Alpha,alpha'-Trehalose 6-phosphate => Phosphate + Trehalose in the cytosol. Trehalose-phosphatase (EC 3.1.3.12), encoded by ABAYE3006.